One subsystem of 160422_test (tlawrence3/Tasmanian-Devil), a genome-scale metabolic model of Saccharomyces cerevisiae S288C: 68 reactions and 24 genes.
The model file names no subsystems; reactions are grouped by the subsystem or pathway that their identifiers have in BiGG, VMH, KEGG or MetaCyc, so a group may be only a fragment of its pathway.

reaction | equation | compartment | EC | gene rule | PMID
Adenylate kinase | AMP + ATP <=> 2 ADP | cytosol | 2.7.4.3 | ADK1 [YDR226W] | -
Adentylate kinase (GTP) | AMP + GTP <=> ADP + GDP | cytosol | 2.7.4.10, 2.7.4.4 | ADK1 [YDR226W] | -
Adentylate kinase (ITP) | AMP + ITP <=> ADP + IDP | cytosol | - | ADK1 [YDR226W] | -
Adenylate cyclase | ATP => cAMP + Diphosphate | cytosol | 4.6.1.1 | CYR1 [YJL005W] | -
CMP nucleosidase | CMP + H2O => Cytosine + alpha D Ribose 5 phosphate | cytosol | 3.2.2.10 | - | -
Cytosine deaminase | Cytosine + H2O + H => Ammonium + Uracil | cytosol | 3.5.4.1 | FCY1 [YPR062W] | -
Deoxyuridine phosphorylase | Deoxyuridine + Phosphate <=> 2 Deoxy D ribose 1 phosphate + Uracil | cytosol | 2.4.2.1, 2.4.2.2, 2.4.2.3 | PNP1 [YLR209C] | -
Purine-nucleoside phosphorylase (Deoxyadenosine) | Deoxyadenosine + Phosphate <=> 2 Deoxy D ribose 1 phosphate + Adenine | cytosol | 2.4.2.1 | PNP1 [YLR209C] | -
Purine-nucleoside phosphorylase (Deoxyguanosine) | Deoxyguanosine + Phosphate <=> 2 Deoxy D ribose 1 phosphate + Guanine | cytosol | 2.4.2.1, 2.4.2.4 | PNP1 [YLR209C] | -
Purine-nucleoside phosphorylase (Deoxyinosine) | Deoxyinosine + Phosphate <=> 2 Deoxy D ribose 1 phosphate + Hypoxanthine | cytosol | 2.4.2.1, 2.4.2.4 | PNP1 [YLR209C] | -
Thymidine phosphorylase | Phosphate + Thymidine <=> 2 Deoxy D ribose 1 phosphate + Thymine | cytosol | 2.4.2.2, 2.4.2.4 | PNP1 [YLR209C] | -
Hypoxanthine phosphoribosyltransferase (Hypoxanthine) | Hypoxanthine + 5 Phospho alpha D ribose 1 diphosphate => IMP + Diphosphate | cytosol | 2.4.2.8 | HPT1 [YDR399W] | -
5'-nucleotidase (IMP) | H2O + IMP => Inosine + Phosphate | cytosol | 3.1.3.5, 3.1.3.99 | ISN1 [YOR155C] | -
Insosine kinase | ATP + Inosine => ADP + H + IMP | cytosol | 2.7.1.73 | - | -
Purine-nucleoside phosphorylase (Inosine) | Inosine + Phosphate <=> Hypoxanthine + alpha D Ribose 1 phosphate | cytosol | 2.4.2.1, 2.4.2.15 | PNP1 [YLR209C] | -
Purine-nucleoside phosphorylase (Adenosine) | Adenosine + Phosphate <=> Adenine + alpha D Ribose 1 phosphate | cytosol | 2.4.2.1 | PNP1 [YLR209C] | -
Adenine deaminase | Adenine + H2O + H => Hypoxanthine + Ammonium | cytosol | 3.5.4.2 | AAH1 [YNL141W] | -
Adenine phosphoribosyltransferase | Adenine + 5 Phospho alpha D ribose 1 diphosphate => AMP + Diphosphate | cytosol | 2.4.2.7, 2.4.2.8 | APT1 [YML022W] or APT2 [YDR441C] | -
Purine-nucleoside phosphorylase (Guanosine) | Guanosine + Phosphate <=> Guanine + alpha D Ribose 1 phosphate | cytosol | 2.4.2.1, 2.4.2.15 | PNP1 [YLR209C] | -
Guanine phosphoribosyltransferase | Guanine + 5 Phospho alpha D ribose 1 diphosphate => GMP + Diphosphate | cytosol | 2.4.2.22, 2.4.2.7, 2.4.2.8 | HPT1 [YDR399W] | -
Guanylate kinase (GMP:ATP) | ATP + GMP <=> ADP + GDP | cytosol | 2.7.4.8 | GUK1 [YDR454C] | -
5'-nucleotidase (GMP) | GMP + H2O => Guanosine + Phosphate | cytosol | 3.1.3.5 | - | -
Guanosine kinase | ATP + Guanosine => ADP + GMP + H | cytosol | 2.7.1.73 | - | -
Purine-nucleoside phosphorylase (Xanthosine) | Phosphate + Xanthosine <=> alpha D Ribose 1 phosphate + Xanthine | cytosol | 2.4.2.-, 2.4.2.1 | PNP1 [YLR209C] | -
Pyrimidine-nucleoside phosphorylase (uracil) | Phosphate + Uridine <=> alpha D Ribose 1 phosphate + Uracil | cytosol | 2.4.2.2, 2.4.2.3 | - | -
Uracil phosphoribosyltransferase | 5 Phospho alpha D ribose 1 diphosphate + Uracil => Diphosphate + UMP | cytosol | 2.4.2.9 | FUR1 [YHR128W] | -
5'-nucleotidase (UMP) | H2O + UMP => Phosphate + Uridine | cytosol | 3.1.3.5 | SDT1 [YGL224C] | -
UMP kinase | ATP + UMP <=> ADP + UDP | cytosol | 2.7.4.14, 2.7.4.22, 2.7.4.4 | URA6 [YKL024C] | -
Xanthine phosphoribosyltransferase | 5 Phospho alpha D ribose 1 diphosphate + Xanthine => Diphosphate + Xanthosine 5 phosphate | cytosol | 2.4.2.22, 2.4.2.8 | XPT1 [YJR133W] | -
5'-nucleotidase (XMP) | H2O + Xanthosine 5 phosphate => Phosphate + Xanthosine | cytosol | 3.1.3.5 | - | -
Cytidylate kinase (CMP) | ATP + CMP <=> ADP + CDP | cytosol | 2.7.4.14, 2.7.4.25 | - | -
Nucleoside-diphosphate kinase (ATP:CDP) | ATP + CDP <=> ADP + CTP | cytosol | 2.7.4.6 | YNK1 [YKL067W] | -
Ribonucleoside triphosphate reductase  CTP | CTP + Reduced_thioredoxin => dCTP + H2O + Oxidized_thioredoxin | cytosol | 1.17.4.2 | TRX2 [YGR209C] or TRX1 [YLR043C] | -
Nucleoside-diphosphate kinase (ATP:dCDP) | ATP + dCDP <=> ADP + dCTP | cytosol | 2.7.4.6 | YNK1 [YKL067W] | -
Ribonucleoside-diphosphate reductase (CDP) | CDP + Reduced_thioredoxin => dCDP + H2O + Oxidized_thioredoxin | cytosol | 1.17.4.1 | ((RNR1 [YER070W] and RNR2 [YJL026W]) and TRX1 [YLR043C]) or ((RNR1 [YER070W] and RNR2 [YJL026W]) and TRX2 [YGR209C]) | -
Cytidylate kinase (dCMP) | ATP + dCMP <=> ADP + dCDP | cytosol | 2.7.4.13, 2.7.4.14, 2.7.4.25 | - | -
Deoxyadenylate kinase | ATP + dAMP <=> ADP + dADP | cytosol | 2.7.4.11, 2.7.4.13, 2.7.4.3 | - | -
Nucleoside-diphosphate kinase (ATP:dADP) | ATP + dADP <=> ADP + dATP | cytosol | 2.7.4.6 | YNK1 [YKL067W] | -
Nucleoside-diphosphate kinase (ATP:GDP) | ATP + GDP <=> ADP + GTP | cytosol | 2.7.4.6 | YNK1 [YKL067W] | -
Nucleoside-diphosphate kinase (ATP:UDP) | ATP + UDP <=> ADP + UTP | cytosol | 2.7.4.6 | YNK1 [YKL067W] | -
Ribonucleoside triphosphate reductase  UTP | Reduced_thioredoxin + UTP => dUTP + H2O + Oxidized_thioredoxin | cytosol | 1.17.4.2 | TRX1 [YLR043C] or TRX2 [YGR209C] | -
DUTP diphosphatase | dUTP + H2O => dUMP + H + Diphosphate | cytosol | 3.6.1.-, 3.6.1.23, 3.6.1.9 | DUT1 [YBR252W] | -
5'-nucleotidase (dUMP) | dUMP + H2O => Deoxyuridine + Phosphate | cytosol | 3.1.3.5, 3.1.3.89 | - | -
Deoxyuridine kinase (ATP:Deoxyuridine) | ATP + Deoxyuridine => ADP + dUMP + H | cytosol | 2.7.1.145, 2.7.1.21 | - | -
Uridylate kinase (dUMP) | ATP + dUMP <=> ADP + dUDP | cytosol | 2.7.4.13, 2.7.4.4, 2.7.4.9 | URA6 [YKL024C] | -
Nucleoside-diphosphate kinase (ATP:dUDP) | ATP + dUDP <=> ADP + dUTP | cytosol | 2.7.4.6 | YNK1 [YKL067W] | -
5'-nucleotidase (CMP) | CMP + H2O => Cytidine + Phosphate | cytosol | 3.1.3.5, 3.1.3.91 | SDT1 [YGL224C] | -
Cytidine kinase (GTP) | Cytidine + GTP => CMP + GDP + H | cytosol | 2.7.1.213, 2.7.1.48 | URK1 [YNR012W] | -
5'-nucleotidase (dAMP) | dAMP + H2O => Deoxyadenosine + Phosphate | cytosol | 3.1.3.5, 3.1.3.89 | - | -
Deoxyadenosine deaminase | Deoxyadenosine + H2O + H => Deoxyinosine + Ammonium | cytosol | 3.5.4.4 | AAH1 [YNL141W] | -
5'-nucleotidase (AMP) | AMP + H2O => Adenosine + Phosphate | cytosol | 3.1.3.5 | - | -
Adenosine deaminase | Adenosine + H2O + H => Inosine + Ammonium | cytosol | 3.5.4.4 | AAH1 [YNL141W] | -
Adenosine kinase | Adenosine + ATP => ADP + AMP + H | cytosol | 2.7.1.20, 2.7.1.74 | ADO1 [YJR105W] | -
Nucleoside-triphosphatase (GTP) | GTP + H2O => GDP + H + Phosphate | cytosol | 3.6.1.15, 3.6.1.5, 3.6.5.1 | - | -
Ribonucleoside-diphosphate reductase (ADP) | ADP + Reduced_thioredoxin => dADP + H2O + Oxidized_thioredoxin | cytosol | 1.17.4.1 | ((RNR3 [YIL066C] and RNR2 [YJL026W]) and TRX1 [YLR043C]) or ((RNR3 [YIL066C] and RNR2 [YJL026W]) and TRX2 [YGR209C]) or ((RNR1 [YER070W] and RNR2 [YJL026W]) and TRX1 [YLR043C]) or ((RNR1 [YER070W] and RNR2 [YJL026W]) and TRX2 [YGR209C]) | -
Ribonucleoside-diphosphate reductase (GDP) | GDP + Reduced_thioredoxin => dGDP + H2O + Oxidized_thioredoxin | cytosol | 1.17.4.1 | ((RNR1 [YER070W] and RNR2 [YJL026W]) and TRX1 [YLR043C]) or ((RNR1 [YER070W] and RNR2 [YJL026W]) and TRX2 [YGR209C]) | -
Deoxyguanylate kinase (dGMP:ATP) | ATP + dGMP <=> ADP + dGDP | cytosol | 2.7.4.12, 2.7.4.13, 2.7.4.8 | GUK1 [YDR454C] | -
Nucleoside diphosphatase  dGDP | dGDP + H2O => dGMP + H + Phosphate | cytosol | 3.1.3.5, 3.6.1.6 | - | -
5'-nucleotidase (dGMP) | dGMP + H2O => Deoxyguanosine + Phosphate | cytosol | 3.1.3.5, 3.1.3.89 | - | -
Nucleoside-diphosphate kinase (ATP:dGDP) | ATP + dGDP <=> ADP + dGTP | cytosol | 2.7.4.6 | YNK1 [YKL067W] | -
Nucleoside triphosphatase  dGTP | dGTP + H2O => dGDP + H + Phosphate | cytosol | 3.6.1, 3.6.1.15 | - | -
Ribonucleoside-diphosphate reductase (UDP) | Reduced_thioredoxin + UDP => dUDP + H2O + Oxidized_thioredoxin | cytosol | 1.17.4.1 | ((RNR1 [YER070W] and RNR2 [YJL026W]) and TRX1 [YLR043C]) or ((RNR1 [YER070W] and RNR2 [YJL026W]) and TRX2 [YGR209C]) | -
Ribonucleoside triphosphate reductase  ATP | ATP + Reduced_thioredoxin => dATP + H2O + Oxidized_thioredoxin | cytosol | 1.17.4.2 | TRX1 [YLR043C] or TRX2 [YGR209C] | -
Ribonucleoside triphosphate reductase  GTP | GTP + Reduced_thioredoxin => dGTP + H2O + Oxidized_thioredoxin | cytosol | 1.17.4.2 | TRX1 [YLR043C] or TRX2 [YGR209C] | -
DTMP kinase | ATP + dTMP <=> ADP + dTDP | cytosol | 2.7.4.12, 2.7.4.13, 2.7.4.9 | CDC8 [YJR057W] | -
Nucleoside-diphosphate kinase (ATP:dTDP) | ATP + dTDP <=> ADP + dTTP | cytosol | 2.7.4.6 | YNK1 [YKL067W] | -
5'-nucleotidase (dTMP) | dTMP + H2O => Phosphate + Thymidine | cytosol | 3.1.3.35, 3.1.3.5, 3.1.3.89 | - | -
Thymidine kinase (ATP:thymidine) | ATP + Thymidine => ADP + dTMP + H | cytosol | 2.7.1.145, 2.7.1.21 | - | -

Genes: AAH1, ADK1, CYR1, ADO1, APT1, APT2, FCY1, URK1, GUK1, CDC8, PNP1, DUT1, HPT1, YNK1, ISN1, SDT1, RNR3, RNR2, TRX1, TRX2, RNR1, URA6, FUR1, XPT1

Subsystem: Nucleotide Salvage Pathway